# Sulfur cycle - Brevibacillus borstelensis
KEGG pathway bbor01320
Organism: Brevibacillus borstelensis (Prokaryotes > Bacteria > Bacilli > Brevibacillus)
Derived from the reference map by orthology, which does not show that the pathway is active here.
Only part of this genome's gene assignments is listed here.
Class: Pathway map

Reactions:
Sulfate => Adenylyl sulfate. ATP + Sulfate <=> Diphosphate + Adenylyl sulfate (R00529, EC 2.7.7.4). Catalysed by sulfate adenylyltransferase: sat (RFB14_18570).
Hydrogen sulfide => L-Cysteine. O-Acetyl-L-serine + Hydrogen sulfide <=> L-Cysteine + Acetate (R00897, EC 2.5.1.47). Catalysed by cysteine synthase: cysK (RFB14_18085), cysK (RFB14_25690).

Modules complete in this genome:
Cysteine biosynthesis, serine => cysteine (M00021)
